Terpenoid backbone biosynthesis in Streptococcus thermophilus (strain CNRZ 1066)
Subsystem of Path2Models BMID000000140501, a genome-scale metabolic model of Streptococcus thermophilus (strain CNRZ 1066). It holds 12 reactions and 14 genes.
The model assigns no subsystems; reactions are grouped by the KEGG pathway of their KEGG reaction, so a group may be only a fragment of its pathway. Arrows are two-way because the pipeline did not curate directions.

1. acetyl-CoA:acetoacetyl-CoA C-acetyltransferase (thioester-hydrolysing, carboxymethyl-forming) (MNXR2982_i), EC 2.3.3.10, 4.1.3.5
   H(+) + CoA + (3S)-3-hydroxy-3-methylglutaryl-CoA(5-) ⇌ acetoacetyl-CoA(4-) + H2O + acetyl-CoA(4-)  (intracellular)
   Genes: str0577

2. (R)-Mevalonate:NAD+ oxidoreductase (CoA-acetylating) (MNXR14942_i), EC 1.1.1.88
   2 H(+) + 2 NADH(2-) + (3S)-3-hydroxy-3-methylglutaryl-CoA(5-) ⇌ CoA + (R)-mevalonate + 2 NAD(+)  (intracellular)
   Genes: str0576

3. ATP:(R)-mevalonate 5-phosphotransferase (MNXR3507_i), EC 2.7.1.36
   H(+) + (R)-5-phosphonatomevalonate(3-) + ADP ⇌ ATP + (R)-mevalonate  (intracellular)
   Genes: str0559 or MetaCyc_GHWB_602_MONOMER

4. (R)-Mevalonate:NADP+ oxidoreductase (CoA acylating) (MNXR2981_i), EC 1.1.1.34
   2 H(+) + (3S)-3-hydroxy-3-methylglutaryl-CoA(5-) + 2 NADPH ⇌ CoA + (R)-mevalonate + 2 NADP(+)  (intracellular)
   Genes: str0576 or MetaCyc_GHWB_619_MONOMER

5. Isopentenyl-diphosphate delta3-delta2-isomerase (MNXR55657_i), EC 5.3.3.2
   Dimethylallyl diphosphate ⇌ Isopentenyl diphosphate  (intracellular)
   Genes: str0562 or MetaCyc_GHWB_605_MONOMER

6. ATP:(R)-5-diphosphomevalonate carboxy-lyase (adding ATP; isopentenyl-diphosphate-forming) (MNXR55296_i), EC 4.1.1.33
   H(+) + CO(2) + ADP + Isopentenyl diphosphate + phosphate ⇌ ATP + (R)-Mevalonate-5-diphosphate  (intracellular)
   Genes: str0560 or MetaCyc_GHWB_603_MONOMER

7. ATP:(R)-5-phosphomevalonate phosphotransferase (MNXR55839_i), EC 2.7.4.2
   (R)-Mevalonate-5-diphosphate + ADP ⇌ H(+) + ATP + (R)-5-phosphonatomevalonate(3-)  (intracellular)
   Genes: str0561 or MetaCyc_GHWB_604_MONOMER

8. GPPSYN-RXN (MNXR55238_i), EC 2.5.1.1, 2.5.1.10, 2.5.1.29
   Dimethylallyl diphosphate + Isopentenyl diphosphate ⇌ Geranyl diphosphate + diphosphate(3-)  (intracellular)
   Genes: str1216

9. Geranyl-diphosphate:isopentenyl-diphosphate geranyltrans-transferase (MNXR55607_i), EC 2.5.1.1, 2.5.1.10, 2.5.1.29
   Geranyl diphosphate + Isopentenyl diphosphate ⇌ diphosphate(3-) + Farnesyl diphosphate  (intracellular)
   Genes: str1216

10. (2E,6E)-farnesyl-diphosphate:isopentenyl-diphosphate cistransferase (adding 8 isopentenyl units) (MNXR55990_i), EC 2.5.1.31
   Farnesyl diphosphate + 8 Isopentenyl diphosphate ⇌ 8 diphosphate(3-) + Undecaprenyl diphosphate  (intracellular)
   Genes: str0197 or MetaCyc_GHWB_248_MONOMER

11. trans,trans-Farnesyl-diphosphate:isopentenyl-diphosphate farnesyltranstransferase (MNXR55435_i), EC 2.5.1.29
   Farnesyl diphosphate + Isopentenyl diphosphate ⇌ diphosphate(3-) + Geranylgeranyl diphosphate  (intracellular)
   Genes: str1216

12. 1-Deoxy-D-xylulose-5-phosphate pyruvate-lyase (carboxylating) (MNXR1819_i), EC 2.2.1.7
   H(+) + pyruvate + D-glyceraldehyde 3-phosphate ⇌ CO(2) + 1-deoxy-D-xylulose 5-phosphate(2-)  (intracellular)

Genes: str0577, str0559, MetaCyc_GHWB_602_MONOMER, str0576, str0562, MetaCyc_GHWB_605_MONOMER, str0560, MetaCyc_GHWB_603_MONOMER, str0561, MetaCyc_GHWB_604_MONOMER, str1216, str0197, MetaCyc_GHWB_248_MONOMER, MetaCyc_GHWB_619_MONOMER